Escherichia_45 (cgj-tang/MAMBO_MCMC_run): Pentose phosphate pathway
Organism: Escherichia coli O55:H7 str. CB9615
17 reactions and 22 genes.
The model file names no subsystems; reactions are grouped by the subsystem or pathway that their identifiers have in BiGG, VMH, KEGG or MetaCyc, so a group may be only a fragment of its pathway.

1. ATP:D-ribose 5-phosphotransferase (rxn00772_c0), EC 2.7.1.15
   ATP + D-Ribose <-> ADP + H+ + ribose-5-phosphate  (cytosol_0)
   Genes: fig|701177.3.peg.4569

2. D ribose 5 phosphate aldose ketose isomerase (rxn00777_c0), EC 5.3.1.6
   ribose-5-phosphate <-> D-Ribulose5-phosphate  (cytosol_0)
   Genes: fig|701177.3.peg.3581

3. D-Ribulose-5-phosphate 3-epimerase (rxn01116_c0), EC 5.1.3.1
   D-Ribulose5-phosphate <-> D-Xylulose5-phosphate  (cytosol_0)
   Genes: fig|701177.3.peg.4095

4. Sedoheptulose 7 phosphate D glyceraldehyde 3 phosphate glycolaldehyde transferase (rxn01200_c0), EC 2.2.1.1
   Glyceraldehyde3-phosphate + Sedoheptulose7-phosphate <-> ribose-5-phosphate + D-Xylulose5-phosphate  (cytosol_0)
   Genes: (fig|701177.3.peg.3018) or (fig|701177.3.peg.3608)

5. ATP D ribose 5 phosphate diphosphotransferase (rxn00770_c0), EC 2.7.6.1
   ATP + ribose-5-phosphate <-> AMP + H+ + PRPP  (cytosol_0)
   Genes: fig|701177.3.peg.1466

6. D-Ribose 1,5-phosphomutase (rxn00778_c0), EC 5.4.2.2, 5.4.2.7
   Ribose 1-phosphate <-> ribose-5-phosphate  (cytosol_0)
   Genes: (fig|701177.3.peg.5259) or (fig|701177.3.peg.1658) or (fig|701177.3.peg.4978)

7. ATP R glycerate 2 phosphotransferase (rxn08647_c0), EC 2.7.1.-, 2.7.1.165, 2.7.1.31
   ATP + Glycerate <-> ADP + H+ + 2-Phospho-D-glycerate  (cytosol_0)
   Genes: (fig|701177.3.peg.2981) or (fig|701177.3.peg.2028)

8. 2-Deoxy-D-ribose 1-phosphate 1,5-phosphomutase (rxn01986_c0), EC 5.4.2.7
   deoxyribose-1-phosphate <-> deoxyribose-5-phosphate  (cytosol_0)
   Genes: (fig|701177.3.peg.5259) or (fig|701177.3.peg.4978)

9. 2 deoxy D ribose 5 phosphate acetaldehyde lyase D glyceraldehyde 3 phosphate forming (rxn00784_c0), EC 4.1.2.4
   deoxyribose-5-phosphate <-> Acetaldehyde + Glyceraldehyde3-phosphate  (cytosol_0)
   Genes: fig|701177.3.peg.5257

10. 2 dehydro 3 deoxy D gluconate 6 phosphate D glyceraldehyde 3 phosphate lyase (rxn03884_c0), EC 4.1.2.-, 4.1.2.14
   2-Keto-3-deoxy-6-phosphogluconate <-> Pyruvate + Glyceraldehyde3-phosphate  (cytosol_0)
   Genes: (fig|701177.3.peg.2305) and (fig|701177.3.peg.2305)

11. sedoheptulose 7 phosphate D glyceraldehyde 3 phosphate glyceronetransferase (rxn01333_c0), EC 2.2.1.2
   Glyceraldehyde3-phosphate + Sedoheptulose7-phosphate <-> D-fructose-6-phosphate + D-Erythrose4-phosphate  (cytosol_0)
   Genes: (fig|701177.3.peg.1035) or (fig|701177.3.peg.7) or (fig|701177.3.peg.4768) or (fig|701177.3.peg.3017)

12. Deoxyribokinase (rxn01987_c0), EC 2.7.1.15
   ADP + H+ + deoxyribose-5-phosphate <-> ATP + Thyminose  (cytosol_0)
   Genes: fig|701177.3.peg.4569

13. ATP:D-Gluconate 6-phosphotransferase (rxn01275_c0), EC 2.7.1.12
   ATP + GLCN <-> ADP + H+ + 6-Phospho-D-gluconate  (cytosol_0)
   Genes: (fig|701177.3.peg.4156) or (fig|701177.3.peg.4156)

14. 6 Phospho D gluconate hydro lyase2 dehydro 3 deoxy 6 phospho D gluconate forming (rxn01477_c0), EC 4.2.1.12
   6-Phospho-D-gluconate -> H2O + 2-Keto-3-deoxy-6-phosphogluconate  (cytosol_0)
   Genes: fig|701177.3.peg.2306

15. 6-Phospho-D-gluconate:NADP+ 2-oxidoreductase (decarboxylating) (rxn01115_c0), EC 1.1.1.351, 1.1.1.44
   NADP + 6-Phospho-D-gluconate -> NADPH + CO2 + D-Ribulose5-phosphate  (cytosol_0)
   Genes: fig|701177.3.peg.2574

16. beta-D-Glucose-6-phosphate:NADP+ 1-oxoreductase (rxn01975_c0), EC 1.1.1.49
   NADP + beta-D-Glucose 6-phosphate <-> NADPH + H+ + 6-phospho-D-glucono-1-5-lactone  (cytosol_0)
   Genes: fig|701177.3.peg.2307

17. 6-Phospho-D-glucono-1,5-lactone lactonohydrolase (rxn01476_c0), EC 3.1.1.31
   H2O + 6-phospho-D-glucono-1-5-lactone -> H+ + 6-Phospho-D-gluconate  (cytosol_0)
   Genes: fig|701177.3.peg.923

Genes: fig|701177.3.peg.2305, fig|701177.3.peg.3581, fig|701177.3.peg.4569, fig|701177.3.peg.2306, fig|701177.3.peg.4095, fig|701177.3.peg.2981, fig|701177.3.peg.2028, fig|701177.3.peg.923, fig|701177.3.peg.1035, fig|701177.3.peg.7, fig|701177.3.peg.4768, fig|701177.3.peg.3017, fig|701177.3.peg.5259, fig|701177.3.peg.4978, fig|701177.3.peg.5257, fig|701177.3.peg.1466, fig|701177.3.peg.2574, fig|701177.3.peg.3018, fig|701177.3.peg.3608, fig|701177.3.peg.4156, fig|701177.3.peg.2307, fig|701177.3.peg.1658